One subsystem of AGORA2 Haemophilus parainfluenzae T3T1, a genome-scale metabolic model of Haemophilus parainfluenzae T3T1, version 2.01: 4 reactions and 2 genes.
Reactions are grouped by the subsystem they have in other AGORA2 strains.

1. Thiosulfate Sulfurtransferase, EC 2.8.1.1
   hydrogen cyanide + thiosulfate(2-) <=> proton + Sulfite + thiocyanate  (cytoplasm)
   Genes: g.3441.peg.1606

2. sulfite reductase (NADPH2), EC 1.8.1.2
   5 proton + 3 Nicotinamide adenine dinucleotide phosphate - reduced + Sulfite => 3 Water + Hydrogen sulfide + 3 Nicotinamide adenine dinucleotide phosphate  (cytoplasm)

3. Hydrogen sulfide oxidation
   Hydrogen sulfide + 2 O2 => 2 proton + sulfate  (cytoplasm)

4. Thioredoxin reductase (EC 1.8.1.9)
   proton + Nicotinamide adenine dinucleotide phosphate - reduced + Oxidized thioredoxin <=> Nicotinamide adenine dinucleotide phosphate + Reduced thioredoxin  (cytoplasm)
   Genes: g.3441.peg.849

Genes: g.3441.peg.1606, g.3441.peg.849

Subsystem: Sulfur metabolism